Cardiolipin Biosynthesis CL(16:0/16:0/18:0/22:5(7Z,10Z,13Z,16Z,19Z)) (SMP0068432, PW069445)

Organism: Mus musculus
Category: Metabolic

Reactions
1. NADH + Dihydroxyacetone phosphate + Hydrogen Ion => NAD + Glycerol 3-phosphate; catalyst: Glycerol-3-phosphate dehydrogenase [NAD(+)], cytoplasmic (Gpd1)
2. Palmityl-CoA + Glycerol 3-phosphate => Coenzyme A + LPA(16:0/0:0); catalyst: Glycerol-3-phosphate acyltransferase 1, mitochondrial (Gpam)
3. Palmityl-CoA + LPA(16:0/0:0) => Coenzyme A + PA(16:0/16:0); catalyst: 1-acyl-sn-glycerol-3-phosphate acyltransferase epsilon (Agpat5)
4. Transport: PA(16:0/16:0) [Mitochondrial Outer Membrane] => PA(16:0/16:0) [Mitochondrial Inner Membrane]
5. Cytidine triphosphate + PA(16:0/16:0) => Pyrophosphate + CDP-DG(16:0/16:0); catalyst: Phosphatidate cytidylyltransferase 2 (Cds2); EC 2.7.7.41
6. Glycerol 3-phosphate + CDP-DG(16:0/16:0) => Cytidine monophosphate + PGP(16:0/16:0); catalyst: CDP-diacylglycerol--glycerol-3-phosphate 3-phosphatidyltransferase, mitochondrial (Pgs1); EC 2.7.8.5
7. Water + PGP(16:0/16:0) => PG(16:0/16:0) + Phosphate; catalyst: Phosphatidylglycerophosphatase and protein-tyrosine phosphatase 1 (Ptpmt1)
8. PG(16:0/16:0) + CDP-DG(18:0/22:5(7Z,10Z,13Z,16Z,19Z)) => Cytidine monophosphate + CL(16:0/16:0/18:0/22:5(7Z,10Z,13Z,16Z,19Z)); catalyst: Cardiolipin synthase (CMP-forming) (Crls1)

Linked pathways
Glycolysis via Dihydroxyacetone phosphate

Proteins
Glycerol-3-phosphate acyltransferase 1, mitochondrial (Gpam, Q61586); Phosphatidylglycerophosphatase and protein-tyrosine phosphatase 1 (Ptpmt1, Q66GT5); CDP-diacylglycerol--glycerol-3-phosphate 3-phosphatidyltransferase, mitochondrial (Pgs1, Q8BHF7); Phosphatidate cytidylyltransferase 2 (Cds2, Q99L43); 1-acyl-sn-glycerol-3-phosphate acyltransferase epsilon (Agpat5, Q9D1E8); Cardiolipin synthase (CMP-forming) (Crls1, Q80ZM8); Glycerol-3-phosphate dehydrogenase [NAD(+)], cytoplasmic (Gpd1, P13707)

Metabolites
CDP-DG(16:0/16:0); CDP-DG(18:0/22:5(7Z,10Z,13Z,16Z,19Z)); CL(16:0/16:0/18:0/22:5(7Z,10Z,13Z,16Z,19Z)); Coenzyme A; Cytidine monophosphate; Cytidine triphosphate; Dihydroxyacetone phosphate; Glycerol 3-phosphate; Hydrogen Ion; LPA(16:0/0:0); NAD; NADH; PA(16:0/16:0); PG(16:0/16:0); PGP(16:0/16:0); Palmityl-CoA; Phosphate; Pyrophosphate; Water

Summary
Cardiolipin (CL) is an important component of the inner mitochondrial membrane where it constitutes about 20% of the total lipid composition. It is essential for the optimal function of numerous enzymes that are involved in mitochondrial energy metabolism (Wikipedia). Cardiolipin biosynthesis occurs mainly in the mitochondria, but there also exists an alternative synthesis route for CDP-diacylglycerol that takes place in the endoplasmic reticulum. This second route may supplement this pathway. All membrane-localized enzymes are coloured dark green in the image. First, dihydroxyacetone phosphate (or glycerone phosphate) from glycolysis is used by the cytosolic enzyme glycerol-3-phosphate dehydrogenase [NAD(+)] to synthesize sn-glycerol 3-phosphate. Second, the mitochondrial outer membrane enzyme glycerol-3-phosphate acyltransferase esterifies an acyl-group to the sn-1 position of sn-glycerol 3-phosphate to form 1-acyl-sn-glycerol 3-phosphate (lysophosphatidic acid or LPA). Third, the enzyme 1-acyl-sn-glycerol-3-phosphate acyltransferase converts LPA into phosphatidic acid (PA or 1,2-diacyl-sn-glycerol 3-phosphate) by esterifying an acyl-group to the sn-2 position of the glycerol backbone. PA is then transferred to the inner mitochondrial membrane to continue cardiolipin synthesis. Fourth, magnesium-dependent phosphatidate cytidylyltransferase catalyzes the conversion of PA into CDP-diacylglycerol. Fifth, CDP-diacylglycerol--glycerol-3-phosphate 3-phosphatidyltransferase synthesizes phosphatidylglycerophosphate (PGP). Sixth, phosphatidylglycerophosphatase and protein-tyrosine phosphatase dephosphorylates PGP to form phosphatidylglycerol (PG). Last, cardiolipin synthase catalyzes the synthesis of cardiolipin by transferring a phosphatidyl group from a second CDP-diacylglycerol to PG. It requires a divalent metal cation cofactor.